Pathway: Metabolic pathways - Sphingomonas naphthae (part 3 of 8)
KEGG pathway snap01100
Organism: Sphingomonas naphthae (Prokaryotes > Bacteria > Alphaproteobacteria > Sphingomonas)
Genes are placed on KEGG's reference pathway by orthology. The organism may not use every step.

## Pyrimidine ribonucleotide biosynthesis, UMP => UDP/UTP,CDP/CTP (module M00052, complete in this genome)
Step 3: UTP <=> CTP. ATP + UTP + Ammonia <=> ADP + Orthophosphate + CTP (R00571, EC 6.3.4.2). Catalysed by CTP synthase: PQ455_12660. Alternatively: ATP + UTP + L-Glutamine + H2O <=> ADP + Orthophosphate + CTP + L-Glutamate (R00573, EC 6.3.4.2). Catalysed by CTP synthase: PQ455_12660.
Step 4: CTP <=> CDP. ATP + CDP <=> ADP + CTP (R00570, EC 2.7.4.6). Catalysed by nucleoside-diphosphate kinase: ndk.

## NAD biosynthesis, aspartate => quinolinate => NAD (module M00115, complete in this genome)
Step 1: L-Aspartate <=> Iminoaspartate. L-Aspartate + Oxygen <=> Iminoaspartate + Hydrogen peroxide (R00481, EC 1.4.3.16). Catalysed by L-aspartate oxidase: nadB (PQ455_17050).
Step 2: Iminoaspartate <=> Quinolinate. Quinolinate + 2 H2O + Orthophosphate <=> Iminoaspartate + Glycerone phosphate (R04292, EC 2.5.1.72). Catalysed by quinolinate synthase: nadA (PQ455_06095).
Step 3: Quinolinate <=> Nicotinate D-ribonucleotide. Nicotinate D-ribonucleotide + Diphosphate + CO2 <=> Quinolinate + 5-Phospho-alpha-D-ribose 1-diphosphate (R03348, EC 2.4.2.19). Catalysed by nicotinate-nucleotide pyrophosphorylase (carboxylating): nadC (PQ455_10705).
Step 4: Nicotinate D-ribonucleotide <=> Deamino-NAD+. ATP + Nicotinate D-ribonucleotide <=> Diphosphate + Deamino-NAD+ (R03005, EC 2.7.7.1, 2.7.7.18). Catalysed by nicotinate-nucleotide adenylyltransferase: PQ455_10670; HTH-type transcriptional regulator, transcriptional repressor of NAD biosynthesis genes: PQ455_17325.
Step 5: Deamino-NAD+ <=> NAD+. ATP + Deamino-NAD+ + L-Glutamine + H2O <=> AMP + Diphosphate + NAD+ + L-Glutamate (R00257, EC 6.3.5.1). Catalysed by NAD+ synthase (glutamine-hydrolysing): PQ455_13915.

## Pentose phosphate pathway, non-oxidative phase, fructose-6P => ribose-5P (module M00007, complete in this genome)
Step 1: D-Fructose 6-phosphate + D-Glyceraldehyde 3-phosphate <=> D-Erythrose 4-phosphate + D-Xylulose 5-phosphate (R01067, EC 2.2.1.1). Catalysed by transketolase: tkt (PQ455_06235).
Step 2: D-Erythrose 4-phosphate + D-Fructose 6-phosphate <=> Sedoheptulose 7-phosphate + D-Glyceraldehyde 3-phosphate. Sedoheptulose 7-phosphate + D-Glyceraldehyde 3-phosphate <=> D-Erythrose 4-phosphate + D-Fructose 6-phosphate (R08575, EC 2.2.1.2). Catalysed by transaldolase: fsa (PQ455_06650).
Step 3: Sedoheptulose 7-phosphate + D-Glyceraldehyde 3-phosphate <=> D-Ribose 5-phosphate + D-Xylulose 5-phosphate (R01641, EC 2.2.1.1). Catalysed by transketolase: tkt.
Step 4: D-Xylulose 5-phosphate <=> D-Ribulose 5-phosphate. D-Ribulose 5-phosphate <=> D-Xylulose 5-phosphate (R01529, EC 5.1.3.1). Catalysed by ribulose-phosphate 3-epimerase: rpe (PQ455_16440).
Step 5: D-Ribulose 5-phosphate <=> D-Ribose 5-phosphate. D-Ribose 5-phosphate <=> D-Ribulose 5-phosphate (R01056, EC 5.3.1.6). Catalysed by ribose 5-phosphate isomerase B: rpiB (PQ455_05715).

## Coenzyme A biosynthesis, pantothenate => CoA (module M00120, complete in this genome)
Step 1: Pantothenate <=> D-4'-Phosphopantothenate. ATP + Pantothenate <=> ADP + D-4'-Phosphopantothenate (R03018, EC 2.7.1.33). Catalysed by type I pantothenate kinase: coaA (PQ455_12990).
Step 2: D-4'-Phosphopantothenate <=> (R)-4'-Phosphopantothenoyl-L-cysteine. CTP + D-4'-Phosphopantothenate + L-Cysteine <=> CMP + Diphosphate + (R)-4'-Phosphopantothenoyl-L-cysteine (R04231, EC 6.3.2.5). Catalysed by phosphopantothenoylcysteine decarboxylase / phosphopantothenate---cysteine ligase: PQ455_09770.
Step 3: (R)-4'-Phosphopantothenoyl-L-cysteine <=> Pantetheine 4'-phosphate. (R)-4'-Phosphopantothenoyl-L-cysteine <=> Pantetheine 4'-phosphate + CO2 (R03269, EC 4.1.1.36). Catalysed by phosphopantothenoylcysteine decarboxylase / phosphopantothenate---cysteine ligase: PQ455_09770.
Step 4: Pantetheine 4'-phosphate <=> Dephospho-CoA. ATP + Pantetheine 4'-phosphate <=> Diphosphate + Dephospho-CoA (R03035, EC 2.7.7.3). Catalysed by pantetheine-phosphate adenylyltransferase: coaD (PQ455_08615).
Step 5: Dephospho-CoA <=> CoA. ATP + Dephospho-CoA <=> ADP + CoA (R00130, EC 2.7.1.24). Catalysed by dephospho-CoA kinase: coaE (PQ455_16955).

## Molybdenum cofactor biosynthesis, GTP => molybdenum cofactor (module M00880, complete in this genome)
Step 1: GTP <=> (8S)-3',8-Cyclo-7,8-dihydroguanosine 5'-triphosphate. GTP + S-Adenosyl-L-methionine + Reduced acceptor <=> (8S)-3',8-Cyclo-7,8-dihydroguanosine 5'-triphosphate + 5'-Deoxyadenosine + L-Methionine + Acceptor (R09394, EC 4.1.99.22). Catalysed by GTP 3',8-cyclase: moaA (PQ455_01695).
Step 2: (8S)-3',8-Cyclo-7,8-dihydroguanosine 5'-triphosphate <=> Precursor Z. (8S)-3',8-Cyclo-7,8-dihydroguanosine 5'-triphosphate + H2O <=> Precursor Z + Diphosphate (R11372, EC 4.6.1.17). Catalysed by cyclic pyranopterin monophosphate synthase: moaC (PQ455_08815).
Step 3: Precursor Z <=> Molybdopterin. Precursor Z + 2 Thiocarboxy-[sulfur-carrier protein] <=> Molybdopterin + 2 Sulfur-carrier protein (R09395, EC 2.8.1.12). Catalysed by molybdopterin synthase catalytic subunit: PQ455_07065.
Step 4: Molybdopterin <=> Adenylated molybdopterin. ATP + Molybdopterin <=> Diphosphate + Adenylated molybdopterin (R09726, EC 2.7.7.75). Catalysed by molybdopterin adenylyltransferase: moaB (PQ455_06190).
Step 5: Adenylated molybdopterin <=> Molybdoenzyme molybdenum cofactor. Adenylated molybdopterin + Molybdate <=> Molybdoenzyme molybdenum cofactor + AMP + H2O (R09735, EC 2.10.1.1). Catalysed by molybdopterin molybdotransferase: PQ455_08820.

## Adenine ribonucleotide biosynthesis, IMP => ADP,ATP (module M00049, complete in this genome)
Step 1: IMP <=> N6-(1,2-Dicarboxyethyl)-AMP. GTP + IMP + L-Aspartate <=> GDP + Orthophosphate + N6-(1,2-Dicarboxyethyl)-AMP (R01135, EC 6.3.4.4). Catalysed by adenylosuccinate synthase: PQ455_06955.
Step 2: N6-(1,2-Dicarboxyethyl)-AMP <=> AMP. N6-(1,2-Dicarboxyethyl)-AMP <=> Fumarate + AMP (R01083, EC 4.3.2.2). Catalysed by adenylosuccinate lyase: purB.
Step 3: AMP <=> ADP. ATP + AMP <=> 2 ADP (R00127, EC 2.7.4.3). Catalysed by adenylate kinase: PQ455_15050.
Step 4: ADP <=> ATP. ATP + NDP <=> ADP + Nucleoside triphosphate (R00331, EC 2.7.4.6). Catalysed by nucleoside-diphosphate kinase: ndk.

## C1-unit interconversion, prokaryotes (module M00140, complete in this genome)
Step 1: Tetrahydrofolate <=> 5,10-Methylenetetrahydrofolate. 5,10-Methylenetetrahydrofolate + Glycine + H2O <=> Tetrahydrofolate + L-Serine (R00945, EC 2.1.2.1). Catalysed by glycine hydroxymethyltransferase: PQ455_05710.
Step 2: 5,10-Methylenetetrahydrofolate <=> 5,10-Methenyltetrahydrofolate. 5,10-Methylenetetrahydrofolate + NADP+ <=> 5,10-Methenyltetrahydrofolate + NADPH (R01220, EC 1.5.1.5). Catalysed by methylenetetrahydrofolate dehydrogenase (NADP+) / methenyltetrahydrofolate cyclohydrolase: folD (PQ455_17620).
Step 3: 5,10-Methenyltetrahydrofolate <=> 10-Formyltetrahydrofolate. 5,10-Methenyltetrahydrofolate + H2O <=> 10-Formyltetrahydrofolate + H+ (R01655, EC 3.5.4.9). Catalysed by methylenetetrahydrofolate dehydrogenase (NADP+) / methenyltetrahydrofolate cyclohydrolase: folD.
Step 4: 10-Formyltetrahydrofolate <=> Tetrahydrofolate. Tetrahydrofolate + Formate + ATP <=> ADP + Orthophosphate + 10-Formyltetrahydrofolate (R00943, EC 6.3.4.3). Catalysed by formate--tetrahydrofolate ligase: PQ455_05980.

## Entner-Doudoroff pathway, glucose-6P => glyceraldehyde-3P + pyruvate (module M00008, complete in this genome)
Step 1: beta-D-Glucose 6-phosphate <=> D-Glucono-1,5-lactone 6-phosphate. beta-D-Glucose 6-phosphate + NADP+ <=> D-Glucono-1,5-lactone 6-phosphate + NADPH + H+ (R02736, EC 1.1.1.363, 1.1.1.49). Catalysed by glucose-6-phosphate 1-dehydrogenase: zwf (PQ455_12355).
Step 2: D-Glucono-1,5-lactone 6-phosphate <=> 6-Phospho-D-gluconate. D-Glucono-1,5-lactone 6-phosphate + H2O <=> 6-Phospho-D-gluconate (R02035, EC 3.1.1.31). Catalysed by 6-phosphogluconolactonase: PQ455_05790, pgl (PQ455_12360).
Step 3: 6-Phospho-D-gluconate <=> 2-Dehydro-3-deoxy-6-phospho-D-gluconate. 6-Phospho-D-gluconate <=> 2-Dehydro-3-deoxy-6-phospho-D-gluconate + H2O (R02036, EC 4.2.1.12). Catalysed by phosphogluconate dehydratase: edd (PQ455_12365).
Step 4: 2-Dehydro-3-deoxy-6-phospho-D-gluconate <=> D-Glyceraldehyde 3-phosphate + Pyruvate (R05605, EC 4.1.2.14). Catalysed by 2-dehydro-3-deoxyphosphogluconate aldolase / (4S)-4-hydroxy-2-oxoglutarate aldolase: eda (PQ455_05880).

## Assimilatory sulfate reduction, sulfate => H2S (module M00176, complete in this genome)
Step 1: Sulfate <=> Adenylyl sulfate. ATP + Sulfate <=> Diphosphate + Adenylyl sulfate (R00529, EC 2.7.7.4). Catalysed by bifunctional enzyme CysN/CysC: cysN (PQ455_18315); sulfate adenylyltransferase subunit 2: cysD (PQ455_18310).
Step 2: Adenylyl sulfate <=> 3'-Phosphoadenylyl sulfate. ATP + Adenylyl sulfate <=> ADP + 3'-Phosphoadenylyl sulfate (R00509, EC 2.7.1.25). Catalysed by bifunctional enzyme CysN/CysC: cysN.
Step 3: 3'-Phosphoadenylyl sulfate <=> Sulfite. Thioredoxin + 3'-Phosphoadenylyl sulfate <=> Thioredoxin disulfide + Sulfite + Adenosine 3',5'-bisphosphate (R02021, EC 1.8.4.8). Catalysed by phosphoadenosine phosphosulfate reductase: PQ455_09945.
Step 4: Sulfite <=> Hydrogen sulfide. Hydrogen sulfide + 3 NADP+ + 3 H2O <=> Sulfite + 3 NADPH + 3 H+ (R00858, EC 1.8.1.2). Catalysed by sulfite reductase (NADPH) flavoprotein alpha-component: PQ455_09255; sulfite reductase (NADPH) hemoprotein beta-component: PQ455_09935.

## Glycine cleavage system (module M00621, complete in this genome)
Step 1: Glycine + Lipoylprotein <=> [Protein]-S8-aminomethyldihydrolipoyllysine + CO2 (R03425, EC 1.4.4.2). Catalysed by glycine cleavage system P protein (glycine dehydrogenase) subunit 1: gcvPA (PQ455_09265); glycine cleavage system P protein (glycine dehydrogenase) subunit 2: gcvPB (PQ455_09260).
Step 2: [Protein]-S8-aminomethyldihydrolipoyllysine + Tetrahydrofolate <=> Dihydrolipoylprotein + 5,10-Methylenetetrahydrofolate + Ammonia (R04125, EC 2.1.2.10). Catalysed by glycine cleavage system T protein (aminomethyltransferase): gcvT (PQ455_09275).
Step 3: Dihydrolipoylprotein <=> Lipoylprotein. Dihydrolipoylprotein + NAD+ <=> Lipoylprotein + NADH + H+ (R03815, EC 1.8.1.4). Catalysed by dihydrolipoyl dehydrogenase: lpdA.
Step 4: From the substrate of step 2: Glycine + Tetrahydrofolate <=> Ammonia + 5,10-Methylenetetrahydrofolate. Glycine + Tetrahydrofolate + NAD+ <=> 5,10-Methylenetetrahydrofolate + Ammonia + CO2 + NADH + H+ (R01221, EC 1.4.1.27). Catalysed by glycine cleavage system P protein (glycine dehydrogenase) subunit 1: gcvPA; glycine cleavage system P protein (glycine dehydrogenase) subunit 2: gcvPB; dihydrolipoyl dehydrogenase: lpdA; glycine cleavage system T protein (aminomethyltransferase): gcvT; glycine cleavage system H protein: gcvH (PQ455_09270).

## Catechol ortho-cleavage, catechol => 3-oxoadipate (module M00568, complete in this genome)
Step 1: Catechol <=> cis,cis-Muconate. Catechol + Oxygen <=> cis,cis-Muconate (R00817, EC 1.13.11.1). Catalysed by catechol 1,2-dioxygenase: PQ455_02545.
Step 2: cis,cis-Muconate <=> (S)-5-Oxo-2,5-dihydrofuran-2-acetate (R06989, EC 5.5.1.1). Catalysed by muconate cycloisomerase: PQ455_02535, PQ455_04695.
Step 3: (S)-5-Oxo-2,5-dihydrofuran-2-acetate <=> 2-Oxo-2,3-dihydrofuran-5-acetate (R06990, EC 5.3.3.4). Catalysed by muconolactone D-isomerase: catC (PQ455_02540), catC (PQ455_04690).
Step 4: 2-Oxo-2,3-dihydrofuran-5-acetate <=> 3-Oxoadipate. 2-Oxo-2,3-dihydrofuran-5-acetate + H2O <=> 3-Oxoadipate (R02991, EC 3.1.1.24). Catalysed by 3-oxoadipate enol-lactonase / 4-carboxymuconolactone decarboxylase: pcaD (PQ455_14630).

## Leucine biosynthesis, 2-oxoisovalerate => 2-oxoisocaproate (module M00432, complete in this genome)
Step 1: 3-Methyl-2-oxobutanoic acid + Acetyl-CoA <=> alpha-Isopropylmalate. alpha-Isopropylmalate + CoA <=> Acetyl-CoA + 3-Methyl-2-oxobutanoic acid + H2O (R01213, EC 2.3.3.13). Catalysed by 2-isopropylmalate synthase: PQ455_14255.
Step 2: alpha-Isopropylmalate => (2R,3S)-3-Isopropylmalate. alpha-Isopropylmalate <=> 2-Isopropylmaleate + H2O (R03968, EC 4.2.1.33). Catalysed by 3-isopropylmalate/(R)-2-methylmalate dehydratase large subunit: PQ455_04325, leuC (PQ455_06030); 3-isopropylmalate/(R)-2-methylmalate dehydratase small subunit: leuD (PQ455_04330), leuD (PQ455_06050). Then: (2R,3S)-3-Isopropylmalate <=> 2-Isopropylmaleate + H2O (R04001, EC 4.2.1.33). Catalysed by 3-isopropylmalate/(R)-2-methylmalate dehydratase large subunit: PQ455_04325, leuC; 3-isopropylmalate/(R)-2-methylmalate dehydratase small subunit: leuD.
Step 3: (2R,3S)-3-Isopropylmalate <=> 4-Methyl-2-oxopentanoate. (2R,3S)-3-Isopropylmalate + NAD+ <=> (2S)-2-Isopropyl-3-oxosuccinate + NADH + H+ (R04426, EC 1.1.1.85). Catalysed by 3-isopropylmalate dehydrogenase: leuB (PQ455_03160). Then: 4-Methyl-2-oxopentanoate + CO2 <=> (2S)-2-Isopropyl-3-oxosuccinate (R01652). Non-enzymatic.

## Fatty acid biosynthesis, initiation (module M00082, complete in this genome)
Step 1: Acetyl-CoA <=> Malonyl-CoA. ATP + Acetyl-CoA + HCO3- <=> ADP + Orthophosphate + Malonyl-CoA (R00742, EC 6.4.1.2). Catalysed by acetyl-CoA carboxylase, biotin carboxylase subunit: accC (PQ455_09885); acetyl-CoA carboxylase carboxyl transferase subunit alpha: PQ455_11495; acetyl-CoA carboxylase carboxyl transferase subunit beta: accD (PQ455_08755); acetyl-CoA carboxylase biotin carboxyl carrier protein: accB (PQ455_09880).
Step 2: Malonyl-CoA <=> Malonyl-[acyl-carrier protein]. Malonyl-CoA + Acyl-carrier protein <=> CoA + Malonyl-[acyl-carrier protein] (R01626, EC 2.3.1.39). Catalysed by [acyl-carrier-protein] S-malonyltransferase: fabD (PQ455_05135).
Step 3: From the substrate of step 1: Acetyl-CoA <=> Acetyl-[acyl-carrier protein]. Reaction R01624. No gene is listed for this step.
Step 4: Acetyl-[acyl-carrier protein] + Malonyl-[acyl-carrier protein] <=> Acetoacetyl-[acp]. Reaction R04355 (fabF), as in step 1 of module M00083.
- Alternative to steps 3-4: Acetyl-CoA + Malonyl-[acyl-carrier protein] <=> Acetoacetyl-[acp]. Acetyl-CoA + Malonyl-[acyl-carrier protein] <=> Acetoacetyl-[acp] + CoA + CO2 (R10707, EC 2.3.1.180). Catalysed by 3-oxoacyl-[acyl-carrier-protein] synthase III: PQ455_04505, PQ455_16230.

## Lipoic acid biosynthesis, plants and bacteria, octanoyl-ACP => dihydrolipoyl-E2/H (module M00881, complete in this genome)
Step 1: Octanoyl-[acp] <=> [Lipoyl-carrier protein E2]-N6-octanoyl-L-lysine. Octanoyl-[acp] + Lipoyl-carrier protein E2 <=> [Lipoyl-carrier protein E2]-N6-octanoyl-L-lysine + Acyl-carrier protein (R12427, EC 2.3.1.181). Catalysed by lipoyl(octanoyl) transferase: lipB (PQ455_12820).
Step 2: [Lipoyl-carrier protein E2]-N6-octanoyl-L-lysine <=> Enzyme N6-(dihydrolipoyl)lysine. [Lipoyl-carrier protein E2]-N6-octanoyl-L-lysine + [Fe-S] cluster scaffold protein carrying a [4Fe-4S]2+ cluster + 2 S-Adenosyl-L-methionine + 2 Reduced [2Fe-2S] ferredoxin + 8 H+ <=> Enzyme N6-(dihydrolipoyl)lysine + [Fe-S] cluster scaffold protein + 2 Hydrogen sulfide + 4 Fe2+ + 2 L-Methionine + 2 5'-Deoxyadenosine + 2 Oxidized [2Fe-2S] ferredoxin (R12423, EC 2.8.1.8). Catalysed by lipoyl synthase: lipA (PQ455_06540).
Step 3: From the substrate of step 1: Octanoyl-[acp] <=> [Glycine cleavage system H]-N6-octanoyl-L-lysine. Octanoyl-[acp] + Glycine cleavage system H <=> [Glycine cleavage system H]-N6-octanoyl-L-lysine + Acyl-carrier protein (R12428, EC 2.3.1.181). Catalysed by lipoyl(octanoyl) transferase: lipB.
Step 4: [Glycine cleavage system H]-N6-octanoyl-L-lysine <=> Dihydrolipoylprotein. [Glycine cleavage system H]-N6-octanoyl-L-lysine + [Fe-S] cluster scaffold protein carrying a [4Fe-4S]2+ cluster + 2 S-Adenosyl-L-methionine + 2 Reduced [2Fe-2S] ferredoxin + 8 H+ <=> Dihydrolipoylprotein + [Fe-S] cluster scaffold protein + 2 Hydrogen sulfide + 4 Fe2+ + 2 L-Methionine + 2 5'-Deoxyadenosine + 2 Oxidized [2Fe-2S] ferredoxin (R12424, EC 2.8.1.8). Catalysed by lipoyl synthase: lipA.

## Guanine ribonucleotide degradation, GMP => Urate (module M00959, complete in this genome)
Step 1: GMP <=> Guanosine. GMP + H2O <=> Guanosine + Orthophosphate (R01227, EC 3.1.3.5). Catalysed by 5'-nucleotidase: PQ455_03235; 5'/3'-nucleotidase: surE.
Step 2: Guanosine <=> Guanine. Guanosine + Orthophosphate <=> Guanine + alpha-D-Ribose 1-phosphate (R02147, EC 2.4.2.1). Catalysed by purine-nucleoside/S-methyl-5'-thioadenosine phosphorylase / adenosine deaminase: pgeF.
Step 3: Guanine <=> Xanthine. Guanine + H2O <=> Xanthine + Ammonia (R01676, EC 3.5.4.3). Catalysed by guanine deaminase: guaD (PQ455_00360).
Step 4: Xanthine <=> Urate. Reaction R02103 (PQ455_00795, PQ455_03190, PQ455_05330, PQ455_19270, PQ455_00800, PQ455_03195, PQ455_05325, PQ455_19265, xdhA, xdhB, PQ455_00805, paoA, PQ455_05320, PQ455_19260), as in step 7 of module M00958.

## Zeaxanthin biosynthesis, lycopene => beta-carotene => zeaxanthin (module M01045, complete in this genome)
Step 1: Lycopene <=> gamma-Carotene (R05341, EC 5.5.1.19). Catalysed by lycopene beta-cyclase: crtY (PQ455_16870).
Step 2: gamma-Carotene <=> beta-Carotene (R03824, EC 5.5.1.19). Catalysed by lycopene beta-cyclase: crtY.
Step 3: beta-Carotene => beta-Cryptoxanthin. beta-Carotene + 2 Reduced ferredoxin + H+ + Oxygen <=> beta-Cryptoxanthin + 2 Oxidized ferredoxin + H2O (R07558, EC 1.14.15.24). Catalysed by beta-carotene 3-hydroxylase: PQ455_16310.
Step 4: beta-Cryptoxanthin => Zeaxanthin. beta-Cryptoxanthin + 2 Reduced ferredoxin + H+ + Oxygen <=> Zeaxanthin + 2 Oxidized ferredoxin + H2O (R07559, EC 1.14.15.24). Catalysed by beta-carotene 3-hydroxylase: PQ455_16310.

## Serine biosynthesis, glycerate-3P => serine (module M00020, complete in this genome)
Step 1: 3-Phospho-D-glycerate <=> 3-Phosphonooxypyruvate. 3-Phospho-D-glycerate + NAD+ <=> 3-Phosphonooxypyruvate + NADH + H+ (R01513, EC 1.1.1.95). Catalysed by D-3-phosphoglycerate dehydrogenase / 2-oxoglutarate reductase: serA (PQ455_06940).
Step 2: 3-Phosphonooxypyruvate <=> O-Phospho-L-serine. O-Phospho-L-serine + 2-Oxoglutarate <=> 3-Phosphonooxypyruvate + L-Glutamate (R04173, EC 2.6.1.52). Catalysed by phosphoserine aminotransferase: PQ455_06935.
Step 3: O-Phospho-L-serine <=> L-Serine. O-Phospho-L-serine + H2O <=> L-Serine + Orthophosphate (R00582, EC 3.1.3.3). Catalysed by phosphoserine phosphatase: serB (PQ455_14975).

## Proline biosynthesis, glutamate => proline (module M00015, complete in this genome)
Step 1: L-Glutamate <=> L-Glutamyl 5-phosphate. ATP + L-Glutamate <=> ADP + L-Glutamyl 5-phosphate (R00239, EC 2.7.2.11). Catalysed by glutamate 5-kinase: proB (PQ455_14170).
Step 2: L-Glutamyl 5-phosphate <=> L-Glutamate 5-semialdehyde. L-Glutamate 5-semialdehyde + Orthophosphate + NADP+ <=> L-Glutamyl 5-phosphate + NADPH + H+ (R03313, EC 1.2.1.41). Catalysed by glutamate-5-semialdehyde dehydrogenase: PQ455_10655.
Step 3: L-Glutamate 5-semialdehyde <=> (S)-1-Pyrroline-5-carboxylate. L-Glutamate 5-semialdehyde <=> (S)-1-Pyrroline-5-carboxylate + H2O (R03314). Non-enzymatic.
Step 4: (S)-1-Pyrroline-5-carboxylate <=> L-Proline. L-Proline + NADP+ <=> (S)-1-Pyrroline-5-carboxylate + NADPH + H+ (R01251, EC 1.5.1.2). Catalysed by pyrroline-5-carboxylate reductase: proC (PQ455_03515).

## Propanoyl-CoA metabolism, propanoyl-CoA => succinyl-CoA (module M00741, complete in this genome)
Step 1: Propanoyl-CoA <=> (S)-Methylmalonyl-CoA. ATP + Propanoyl-CoA + HCO3- <=> ADP + Orthophosphate + (S)-Methylmalonyl-CoA (R01859, EC 6.4.1.3). Catalysed by propionyl-CoA carboxylase alpha subunit: PQ455_01285; propionyl-CoA carboxylase beta subunit: PQ455_01310.
Step 2: (S)-Methylmalonyl-CoA <=> (R)-Methylmalonyl-CoA. (R)-Methylmalonyl-CoA <=> (S)-Methylmalonyl-CoA (R02765, EC 5.1.99.1). Catalysed by methylmalonyl-CoA/ethylmalonyl-CoA epimerase: mce (PQ455_01300).
Step 3: (R)-Methylmalonyl-CoA <=> Succinyl-CoA (R00833, EC 5.4.99.2). Catalysed by methylmalonyl-CoA mutase: scpA (PQ455_01295).

## Phosphatidylcholine (PC) biosynthesis, PE => PC (module M00091, complete in this genome)
Step 1: Phosphatidylethanolamine <=> Phosphatidyl-N-methylethanolamine. S-Adenosyl-L-methionine + Phosphatidylethanolamine <=> S-Adenosyl-L-homocysteine + Phosphatidyl-N-methylethanolamine (R02056, EC 2.1.1.17). Catalysed by phosphatidylethanolamine/phosphatidyl-N-methylethanolamine N-methyltransferase: PQ455_11510.
Step 2: Phosphatidyl-N-methylethanolamine <=> Phosphatidyl-N-dimethylethanolamine. S-Adenosyl-L-methionine + Phosphatidyl-N-methylethanolamine <=> S-Adenosyl-L-homocysteine + Phosphatidyl-N-dimethylethanolamine (R03424, EC 2.1.1.71). Catalysed by phosphatidylethanolamine/phosphatidyl-N-methylethanolamine N-methyltransferase: PQ455_11510.
Step 3: Phosphatidyl-N-dimethylethanolamine <=> Phosphatidylcholine. S-Adenosyl-L-methionine + Phosphatidyl-N-dimethylethanolamine <=> S-Adenosyl-L-homocysteine + Phosphatidylcholine (R01320, EC 2.1.1.71). Catalysed by phosphatidylethanolamine/phosphatidyl-N-methylethanolamine N-methyltransferase: PQ455_11510.

## Phosphatidylethanolamine (PE) biosynthesis, PA => PS => PE (module M00093, complete in this genome)
Step 1: Phosphatidate <=> CDP-diacylglycerol. CTP + Phosphatidate <=> Diphosphate + CDP-diacylglycerol (R01799, EC 2.7.7.41). Catalysed by phosphatidate cytidylyltransferase: PQ455_07625.
Step 2: CDP-diacylglycerol <=> Phosphatidylserine. CDP-diacylglycerol + L-Serine <=> CMP + Phosphatidylserine (R01800, EC 2.7.8.8). Catalysed by CDP-diacylglycerol---serine O-phosphatidyltransferase: PQ455_07660.
Step 3: Phosphatidylserine <=> Phosphatidylethanolamine. Phosphatidylserine <=> Phosphatidylethanolamine + CO2 (R02055, EC 4.1.1.65). Catalysed by phosphatidylserine decarboxylase: PQ455_07665, asd (PQ455_11525).

## Arginine biosynthesis, ornithine => arginine (module M00844, complete in this genome)
Step 1: Carbamoyl phosphate + L-Ornithine <=> L-Citrulline. Carbamoyl phosphate + L-Ornithine <=> Orthophosphate + L-Citrulline (R01398, EC 2.1.3.3). Catalysed by ornithine carbamoyltransferase: argF (PQ455_11940).
Step 2: L-Citrulline + L-Aspartate <=> N-(L-Arginino)succinate. ATP + L-Citrulline + L-Aspartate <=> AMP + Diphosphate + N-(L-Arginino)succinate (R01954, EC 6.3.4.5). Catalysed by argininosuccinate synthase: PQ455_17740.
Step 3: N-(L-Arginino)succinate <=> L-Arginine + Fumarate. N-(L-Arginino)succinate <=> Fumarate + L-Arginine (R01086, EC 4.3.2.1). Catalysed by argininosuccinate lyase: argH (PQ455_00525).

## GDP-Man biosynthesis, Fru-6P => GDP-Man (module M01000, complete in this genome)
Step 1: D-Fructose 6-phosphate <=> D-Mannose 6-phosphate. D-Mannose 6-phosphate <=> D-Fructose 6-phosphate (R00772, EC 5.3.1.8). Catalysed by mannose-6-phosphate isomerase: PQ455_12210; mannose-1-phosphate guanylyltransferase / mannose-6-phosphate isomerase: PQ455_18755; mannose-6-phosphate isomerase: PQ455_08250.
Step 2: D-Mannose 6-phosphate <=> D-Mannose 1-phosphate (R01818, EC 5.4.2.8). Catalysed by phosphomannomutase: PQ455_13820.
Step 3: D-Mannose 1-phosphate <=> GDP-mannose. GTP + D-Mannose 1-phosphate <=> Diphosphate + GDP-mannose (R00885, EC 2.7.7.13). Catalysed by mannose-1-phosphate guanylyltransferase / mannose-6-phosphate isomerase: PQ455_18755.

## GDP-D-Rha biosynthesis, GDP-Man => GDP-D-Rha (module M01018, complete in this genome)
Step 1: GDP-mannose <=> GDP-4-dehydro-6-deoxy-D-mannose. GDP-mannose <=> GDP-4-dehydro-6-deoxy-D-mannose + H2O (R00888, EC 4.2.1.47). Catalysed by GDPmannose 4,6-dehydratase: gmd (PQ455_06370), gmd (PQ455_06380).
Step 2: GDP-4-dehydro-6-deoxy-D-mannose <=> GDP-6-deoxy-D-mannose. GDP-6-deoxy-D-mannose + NAD+ <=> GDP-4-dehydro-6-deoxy-D-mannose + NADH + H+ (R03397, EC 1.1.1.281). Catalysed by GDP-4-dehydro-6-deoxy-D-mannose reductase: PQ455_06375. Alternatively: GDP-6-deoxy-D-mannose + NADP+ <=> GDP-4-dehydro-6-deoxy-D-mannose + NADPH + H+ (R03399, EC 1.1.1.281). Catalysed by GDP-4-dehydro-6-deoxy-D-mannose reductase: PQ455_06375.

## Cysteine biosynthesis, serine => cysteine (module M00021, complete in this genome)
Step 1: L-Serine <=> O-Acetyl-L-serine. L-Serine + Acetyl-CoA <=> O-Acetyl-L-serine + CoA (R00586, EC 2.3.1.30). Catalysed by serine O-acetyltransferase: PQ455_05655, PQ455_09435.
Step 2: O-Acetyl-L-serine + Hydrogen sulfide <=> L-Cysteine. O-Acetyl-L-serine + Hydrogen sulfide <=> L-Cysteine + Acetate (R00897, EC 2.5.1.47). Catalysed by cysteine synthase: cysK (PQ455_05050), PQ455_13885.

## Glutathione biosynthesis, glutamate => glutathione (module M00118, complete in this genome)
Step 1: L-Glutamate <=> gamma-L-Glutamyl-L-cysteine. ATP + L-Glutamate + L-Cysteine <=> ADP + Orthophosphate + gamma-L-Glutamyl-L-cysteine (R00894, EC 6.3.2.2). Catalysed by glutamate---cysteine ligase: PQ455_16700.
Step 2: gamma-L-Glutamyl-L-cysteine <=> Glutathione. ATP + gamma-L-Glutamyl-L-cysteine + Glycine <=> ADP + Orthophosphate + Glutathione (R00497, EC 6.3.2.3). Catalysed by glutathione synthase: gshB (PQ455_07995).

## CAM (Crassulacean acid metabolism), light (module M00169, complete in this genome)
Step 1: (S)-Malate <=> Pyruvate + CO2. (S)-Malate + NADP+ <=> Pyruvate + CO2 + NADPH + H+ (R00216, EC 1.1.1.40). Catalysed by malate dehydrogenase (oxaloacetate-decarboxylating)(NADP+): PQ455_06180, PQ455_17170.
Step 2: Pyruvate <=> Phosphoenolpyruvate. ATP + Pyruvate + Orthophosphate <=> AMP + Phosphoenolpyruvate + Diphosphate (R00206, EC 2.7.9.1). Catalysed by pyruvate, orthophosphate dikinase: ppdK (PQ455_08455).

## Proline degradation, proline => glutamate (module M00970, complete in this genome)
Step 1: L-Proline <=> (S)-1-Pyrroline-5-carboxylate. L-Proline + Quinone <=> (S)-1-Pyrroline-5-carboxylate + Hydroquinone (R01253, EC 1.5.5.2). Catalysed by RHH-type transcriptional regulator, proline utilization regulon repressor / proline dehydrogenase / delta 1-pyrroline-5-carboxylate dehydrogenase: putA (PQ455_12350).
Step 2: (S)-1-Pyrroline-5-carboxylate <=> L-Glutamate 5-semialdehyde. L-Glutamate 5-semialdehyde <=> (S)-1-Pyrroline-5-carboxylate + H2O (R03314). Non-enzymatic.
Step 3: L-Glutamate 5-semialdehyde <=> L-Glutamate. L-Glutamate 5-semialdehyde + NADP+ + H2O <=> L-Glutamate + NADPH + H+ (R13148, EC 1.2.1.88). Catalysed by RHH-type transcriptional regulator, proline utilization regulon repressor / proline dehydrogenase / delta 1-pyrroline-5-carboxylate dehydrogenase: putA.

## UDP-GlcA/GalA biosynthesis, UDP-Glc => UDP-GlcA => UDP-GalA (module M00999, complete in this genome)
Step 1: UDP-glucose <=> UDP-glucuronate. UDP-glucose + H2O + 2 NAD+ <=> UDP-glucuronate + 2 NADH + 2 H+ (R00286, EC 1.1.1.22). Catalysed by UDPglucose 6-dehydrogenase: PQ455_02100.
Step 2: UDP-glucuronate <=> UDP-D-galacturonate (R01385, EC 5.1.3.6). Catalysed by UDP-glucuronate 4-epimerase: PQ455_14800.

## Reductive pentose phosphate cycle (Calvin cycle) (module M00165, partly present)
Step 1: CO2 + D-Ribulose 1,5-bisphosphate <=> 3-Phospho-D-glycerate. Reaction R00024. No gene is listed for this step.
Step 2: 3-Phospho-D-glycerate <=> 3-Phospho-D-glyceroyl phosphate. Reaction R01512 (PQ455_06250), as in step 7 of module M00001.
Step 3: 3-Phospho-D-glyceroyl phosphate <=> D-Glyceraldehyde 3-phosphate. Reaction R01061 (gap), as in step 6 of module M00001.
Step 4: D-Glyceraldehyde 3-phosphate <=> Glycerone phosphate. Reaction R01015 (tpiA), as in step 5 of module M00001.
Step 5: D-Glyceraldehyde 3-phosphate + Glycerone phosphate <=> D-Fructose 1,6-bisphosphate. Reaction R01068 (PQ455_06260), as in step 4 of module M00001.
Step 6: D-Fructose 1,6-bisphosphate <=> D-Fructose 6-phosphate. Reaction R00762 (glpX), as in step 8 of module M00003.
Step 7: D-Fructose 6-phosphate + D-Glyceraldehyde 3-phosphate <=> D-Erythrose 4-phosphate + D-Xylulose 5-phosphate. Reaction R01067 (tkt), as in step 1 of module M00007.
Step 8: D-Erythrose 4-phosphate + Glycerone phosphate <=> Sedoheptulose 1,7-bisphosphate. Sedoheptulose 1,7-bisphosphate <=> Glycerone phosphate + D-Erythrose 4-phosphate (R01829, EC 4.1.2.13). Catalysed by fructose-bisphosphate aldolase, class I: PQ455_06260.
Step 9: From the product of step 7: D-Erythrose 4-phosphate + D-Fructose 6-phosphate <=> Sedoheptulose 7-phosphate + D-Glyceraldehyde 3-phosphate. Reaction R08575 (fsa), as in step 2 of module M00007.
Step 10: From the product of step 8: Sedoheptulose 1,7-bisphosphate <=> Sedoheptulose 7-phosphate. Sedoheptulose 1,7-bisphosphate + H2O <=> Sedoheptulose 7-phosphate + Orthophosphate (R01845, EC 3.1.3.11, 3.1.3.37). Catalysed by fructose-1,6-bisphosphatase II / sedoheptulose-1,7-bisphosphatase: glpX.
Step 11: Sedoheptulose 7-phosphate + D-Glyceraldehyde 3-phosphate <=> D-Ribose 5-phosphate + D-Xylulose 5-phosphate. Reaction R01641 (tkt), as in step 3 of module M00007.
Step 12: D-Ribose 5-phosphate <=> D-Ribulose 5-phosphate. Reaction R01056 (rpiB), as in step 5 of module M00007.
Step 13: From the product of step 11: D-Xylulose 5-phosphate <=> D-Ribulose 5-phosphate. Reaction R01529 (rpe), as in step 4 of module M00007.
Step 14: D-Ribulose 5-phosphate <=> D-Ribulose 1,5-bisphosphate. Reaction R01523. No gene is listed for this step.

## Pentose phosphate pathway (Pentose phosphate cycle) (module M00004, partly present)
Step 1: beta-D-Glucose 6-phosphate <=> D-Glucono-1,5-lactone 6-phosphate. Reaction R02736 (zwf), as in step 1 of module M00008. Alternatively: beta-D-Glucose 6-phosphate + NAD+ <=> D-Glucono-1,5-lactone 6-phosphate + NADH + H+ (R10907, EC 1.1.1.363). Catalysed by glucose-6-phosphate 1-dehydrogenase: zwf.
Step 2: D-Glucono-1,5-lactone 6-phosphate <=> 6-Phospho-D-gluconate. Reaction R02035 (PQ455_05790, pgl), as in step 2 of module M00008.
Step 3: 6-Phospho-D-gluconate <=> D-Ribulose 5-phosphate. Reaction R01528 or R10221. No gene is listed for this step.
Step 4: D-Ribulose 5-phosphate <=> D-Xylulose 5-phosphate. Reaction R01529 (rpe), as in step 4 of module M00007.
Step 5: From the product of step 3: D-Ribulose 5-phosphate <=> D-Ribose 5-phosphate. Reaction R01056 (rpiB), as in step 5 of module M00007.
Step 6: D-Ribose 5-phosphate + D-Xylulose 5-phosphate <=> Sedoheptulose 7-phosphate + D-Glyceraldehyde 3-phosphate. Reaction R01641 (tkt), as in step 3 of module M00007.
Step 7: Sedoheptulose 7-phosphate + D-Glyceraldehyde 3-phosphate <=> D-Erythrose 4-phosphate + D-Fructose 6-phosphate. Reaction R08575 (fsa), as in step 2 of module M00007.
Step 8: D-Erythrose 4-phosphate + D-Xylulose 5-phosphate <=> D-Fructose 6-phosphate + D-Glyceraldehyde 3-phosphate. Reaction R01067 (tkt), as in step 1 of module M00007.
Step 9: D-Fructose 6-phosphate <=> alpha-D-Glucose 6-phosphate. Reaction R13199 (pgi), as in step 2 of module M00001.
Step 10: alpha-D-Glucose 6-phosphate <=> beta-D-Glucose 6-phosphate (R02739, EC 5.3.1.9). Catalysed by glucose-6-phosphate isomerase: pgi.

## Heme biosynthesis, plants and bacteria, glutamate => heme (module M00121, partly present)
Step 1: L-Glutamate <=> L-Glutamyl-tRNA(Glu). tRNA(Glu) + L-Glutamate + ATP <=> L-Glutamyl-tRNA(Glu) + Diphosphate + AMP (R05578, EC 6.1.1.17). Catalysed by glutamyl-tRNA synthetase: gltX (PQ455_09010), PQ455_15305.
Step 2: L-Glutamyl-tRNA(Glu) <=> (S)-4-Amino-5-oxopentanoate. Reaction R04109. No gene is listed for this step.
Step 3: (S)-4-Amino-5-oxopentanoate <=> 5-Aminolevulinate. 5-Aminolevulinate <=> (S)-4-Amino-5-oxopentanoate (R02272, EC 5.4.3.8). Catalysed by glutamate-1-semialdehyde 2,1-aminomutase: PQ455_11520.
Step 4: 5-Aminolevulinate <=> Porphobilinogen. 2 5-Aminolevulinate <=> Porphobilinogen + 2 H2O (R00036, EC 4.2.1.24). Catalysed by porphobilinogen synthase: hemB (PQ455_17870).
Step 5: Porphobilinogen <=> Hydroxymethylbilane. 4 Porphobilinogen + H2O <=> Hydroxymethylbilane + 4 Ammonia (R00084, EC 2.5.1.61). Catalysed by hydroxymethylbilane synthase: hemC (PQ455_16610).
Step 6: Hydroxymethylbilane <=> Uroporphyrinogen III. Hydroxymethylbilane <=> Uroporphyrinogen III + H2O (R03165, EC 4.2.1.75). Catalysed by uroporphyrinogen-III synthase: PQ455_16605.
Step 7: Uroporphyrinogen III <=> Coproporphyrinogen III. Uroporphyrinogen III <=> Coproporphyrinogen III + 4 CO2 (R03197, EC 4.1.1.37). Catalysed by uroporphyrinogen decarboxylase: hemE (PQ455_16975).
Step 8: Coproporphyrinogen III <=> Protoporphyrinogen IX. Coproporphyrinogen III + Oxygen <=> Protoporphyrinogen IX + 2 CO2 + 2 H2O (R03220, EC 1.3.3.3). Catalysed by coproporphyrinogen III oxidase: hemF (PQ455_12805).
Step 9: Protoporphyrinogen IX <=> Protoporphyrin. Protoporphyrinogen IX + 3 Acceptor <=> Protoporphyrin + 3 Reduced acceptor (R12605, EC 1.3.99.-). Catalysed by protoporphyrinogen IX oxidase: PQ455_16980.
Step 10: Protoporphyrin <=> Heme. Protoporphyrin + Fe2+ <=> Heme + 2 H+ (R00310, EC 4.98.1.1). Catalysed by protoporphyrin/coproporphyrin ferrochelatase: hemH (PQ455_03295).

## Phenylacetate degradation, phenylaxetate => acetyl-CoA/succinyl-CoA (module M00878, partly present)
Step 1: Phenylacetic acid <=> Phenylacetyl-CoA. ATP + Phenylacetic acid + CoA <=> AMP + Diphosphate + Phenylacetyl-CoA (R02539, EC 6.2.1.30). Catalysed by phenylacetate-CoA ligase: paaF (PQ455_02655).
